One subsystem of Path2Models BMID000000142060, a genome-scale metabolic model of Streptococcus pyogenes Alab49: 1 reaction and 1 gene.
The model assigns no subsystems; reactions are grouped by the KEGG pathway of their KEGG reaction, so a group may be only a fragment of its pathway. Arrows are two-way because the pipeline did not curate directions.

1. ATP:D-glucose 6-phosphotransferase, EC 2.7.1.1, 2.7.1.2
   H(+) + beta-D-glucose 6-phosphate(2-) + ADP <=> ATP + D-glucopyranose  (intracellular)
   Genes: SPYALAB49_001239
   KEGG R00299

Subsystem: Butirosin and neomycin biosynthesis